Generated by homology with MetaCyc database (JunGeng/Microbiota-D3), a genome-scale metabolic model of Lactobacillus ultunensis DSM 16047: subsystems with one or two reactions (part 2 of 4)

- L-cysteine + -Cys- -> L-alanine + C15812 in the system. cysteine desulfurase;L-cysteine:[protein cysteine] sulfurtransferase, encoded by WP_007125400.1 or WP_007126370.1.
Subsystem: molybdenum cofactor biosynthesis

- L-cysteine + -Cys- -> L-alanine + C15812 in the system. cysteine desulfurase;L-cysteine:[protein cysteine] sulfurtransferase, encoded by WP_007125400.1 or WP_007126370.1.
Subsystem: tRNA-uridine 2-thiolation (cytoplasmic)

- L-cysteine + -Cys- -> L-alanine + C15812 in the system. cysteine desulfurase;L-cysteine:[protein cysteine] sulfurtransferase, encoded by WP_007125400.1 or WP_007126370.1.
Subsystem: tRNA-uridine 2-thiolation (mammalian mitochondria)

- L-cysteine + -Cys- -> L-alanine + C15812 in the system. cysteine desulfurase;L-cysteine:[protein cysteine] sulfurtransferase, encoded by WP_007125400.1 or WP_007126370.1.
- ATP + H+ + C-terminal Gly-Gly residue -> Adenylated-ThiS-Proteins + diphosphate in the system. [sulfur carrier protein TtuB] adenylyltransferase, encoded by WP_007125836.1.
Subsystem: tRNA-uridine 2-thiolation (thermophilic bacteria)

- L-cysteine + -Cys- -> L-alanine + C15812 in the system. cysteine desulfurase;L-cysteine:[protein cysteine] sulfurtransferase, encoded by WP_007125400.1 or WP_007126370.1.
- D-glyceraldehyde 3-phosphate + H+ + pyruvate -> CO2 + 1-deoxy-D-xylulose 5-phosphate in the system. 1-deoxy-D-xylulose-5-phosphate synthase;1-deoxy-D-xylulose 5-phosphate synthase;1-deoxyxylulose-5-phosphate synthase (EC 2.2.1.7), encoded by WP_007126847.1.
Subsystem: thiazole biosynthesis I (facultative anaerobic bacteria)

- D-glyceraldehyde 3-phosphate + H+ + pyruvate -> CO2 + 1-deoxy-D-xylulose 5-phosphate in the system. 1-deoxy-D-xylulose-5-phosphate synthase;1-deoxy-D-xylulose 5-phosphate synthase;1-deoxyxylulose-5-phosphate synthase (EC 2.2.1.7), encoded by WP_007126847.1.
Subsystem: pyridoxal 5'-phosphate biosynthesis I

- ATP + dTMP -> ADP + dTDP in the system. thymidylate kinase;dTMP kinase (EC 2.7.4.12, 2.7.4.13, 2.7.4.9), encoded by WP_040530036.1.
- ATP + dCMP -> ADP + dCDP in the system. dCMP kinase (EC 2.7.4.25, 2.7.4.14, 2.7.4.13), encoded by WP_007125541.1.
Subsystem: pyrimidine deoxyribonucleotide phosphorylation

- dUMP + (-)CH2H4folate -> DIHYDROFOLATE-GLU-N + dTMP in the system. dTMP synthase;thymidylate synthase;5,10-methylenetetrahydrofolate:dUMP C-methyltransferase (EC 2.1.1.45), encoded by WP_007125472.1.
- ATP + dTMP -> ADP + dTDP in the system. thymidylate kinase;dTMP kinase (EC 2.7.4.12, 2.7.4.13, 2.7.4.9), encoded by WP_040530036.1.
Subsystem: pyrimidine deoxyribonucleotides biosynthesis from CTP

- dUMP + (-)CH2H4folate -> DIHYDROFOLATE-GLU-N + dTMP in the system. dTMP synthase;thymidylate synthase;5,10-methylenetetrahydrofolate:dUMP C-methyltransferase (EC 2.1.1.45), encoded by WP_007125472.1.
- ATP + dTMP -> ADP + dTDP in the system. thymidylate kinase;dTMP kinase (EC 2.7.4.12, 2.7.4.13, 2.7.4.9), encoded by WP_040530036.1.
Subsystem: pyrimidine deoxyribonucleotides de novo biosynthesis I

- dUMP + (-)CH2H4folate -> DIHYDROFOLATE-GLU-N + dTMP in the system. dTMP synthase;thymidylate synthase;5,10-methylenetetrahydrofolate:dUMP C-methyltransferase (EC 2.1.1.45), encoded by WP_007125472.1.
- ATP + dTMP -> ADP + dTDP in the system. thymidylate kinase;dTMP kinase (EC 2.7.4.12, 2.7.4.13, 2.7.4.9), encoded by WP_040530036.1.
Subsystem: pyrimidine deoxyribonucleotides de novo biosynthesis II

- ATP + dTMP -> ADP + dTDP in the system. thymidylate kinase;dTMP kinase (EC 2.7.4.12, 2.7.4.13, 2.7.4.9), encoded by WP_040530036.1.
Subsystem: pyrimidine deoxyribonucleotides de novo biosynthesis III

- dUMP + (-)CH2H4folate -> DIHYDROFOLATE-GLU-N + dTMP in the system. dTMP synthase;thymidylate synthase;5,10-methylenetetrahydrofolate:dUMP C-methyltransferase (EC 2.1.1.45), encoded by WP_007125472.1.
- ATP + dTMP -> ADP + dTDP in the system. thymidylate kinase;dTMP kinase (EC 2.7.4.12, 2.7.4.13, 2.7.4.9), encoded by WP_040530036.1.
Subsystem: pyrimidine deoxyribonucleotides de novo biosynthesis IV

- dUMP + (-)CH2H4folate -> DIHYDROFOLATE-GLU-N + dTMP in the system. dTMP synthase;thymidylate synthase;5,10-methylenetetrahydrofolate:dUMP C-methyltransferase (EC 2.1.1.45), encoded by WP_007125472.1.
- ATP + dTMP -> ADP + dTDP in the system. thymidylate kinase;dTMP kinase (EC 2.7.4.12, 2.7.4.13, 2.7.4.9), encoded by WP_040530036.1.
Subsystem: superpathway of pyrimidine deoxyribonucleotides de novo biosynthesis (E. coli)

- alpha-D-glucopyranose 1-phosphate + H+ + dTTP -> dTDP-alpha-D-glucose + diphosphate in the system. glucose-1-phosphate thymidylyltransferase;dTDP-glucose pyrophosphorylase (EC 2.7.7.24), encoded by WP_007126139.1.
- dTDP-alpha-D-glucose -> dTDP-4-dehydro-6-deoxy-alpha-D-glucopyranose + H2O in the system. dTDP-glucose 4,6-dehydratase;dTDP-D-glucose 4,6-dehydratase;dTDP-glucose-4,6-dehydratase (EC 4.2.1.46), encoded by WP_040529590.1.
Subsystem: dTDP-3-acetamido-3,6-dideoxy-alpha-D-glucose biosynthesis

- alpha-D-glucopyranose 1-phosphate + H+ + dTTP -> dTDP-alpha-D-glucose + diphosphate in the system. glucose-1-phosphate thymidylyltransferase;dTDP-glucose pyrophosphorylase (EC 2.7.7.24), encoded by WP_007126139.1.
- dTDP-alpha-D-glucose -> dTDP-4-dehydro-6-deoxy-alpha-D-glucopyranose + H2O in the system. dTDP-glucose 4,6-dehydratase;dTDP-D-glucose 4,6-dehydratase;dTDP-glucose-4,6-dehydratase (EC 4.2.1.46), encoded by WP_040529590.1.
Subsystem: dTDP-3-acetamido-alpha-D-fucose biosynthesis

- alpha-D-glucopyranose 1-phosphate + H+ + dTTP -> dTDP-alpha-D-glucose + diphosphate in the system. glucose-1-phosphate thymidylyltransferase;dTDP-glucose pyrophosphorylase (EC 2.7.7.24), encoded by WP_007126139.1.
- dTDP-alpha-D-glucose -> dTDP-4-dehydro-6-deoxy-alpha-D-glucopyranose + H2O in the system. dTDP-glucose 4,6-dehydratase;dTDP-D-glucose 4,6-dehydratase;dTDP-glucose-4,6-dehydratase (EC 4.2.1.46), encoded by WP_040529590.1.
Subsystem: dTDP-6-deoxy-alpha-D-allose biosynthesis

- alpha-D-glucopyranose 1-phosphate + H+ + dTTP -> dTDP-alpha-D-glucose + diphosphate in the system. glucose-1-phosphate thymidylyltransferase;dTDP-glucose pyrophosphorylase (EC 2.7.7.24), encoded by WP_007126139.1.
- dTDP-alpha-D-glucose -> dTDP-4-dehydro-6-deoxy-alpha-D-glucopyranose + H2O in the system. dTDP-glucose 4,6-dehydratase;dTDP-D-glucose 4,6-dehydratase;dTDP-glucose-4,6-dehydratase (EC 4.2.1.46), encoded by WP_040529590.1.
Subsystem: dTDP-D-beta-fucofuranose biosynthesis

- alpha-D-glucopyranose 1-phosphate + H+ + dTTP -> dTDP-alpha-D-glucose + diphosphate in the system. glucose-1-phosphate thymidylyltransferase;dTDP-glucose pyrophosphorylase (EC 2.7.7.24), encoded by WP_007126139.1.
- dTDP-alpha-D-glucose -> dTDP-4-dehydro-6-deoxy-alpha-D-glucopyranose + H2O in the system. dTDP-glucose 4,6-dehydratase;dTDP-D-glucose 4,6-dehydratase;dTDP-glucose-4,6-dehydratase (EC 4.2.1.46), encoded by WP_040529590.1.
Subsystem: dTDP-D-desosamine biosynthesis

- alpha-D-glucopyranose 1-phosphate + H+ + dTTP -> dTDP-alpha-D-glucose + diphosphate in the system. glucose-1-phosphate thymidylyltransferase;dTDP-glucose pyrophosphorylase (EC 2.7.7.24), encoded by WP_007126139.1.
- dTDP-alpha-D-glucose -> dTDP-4-dehydro-6-deoxy-alpha-D-glucopyranose + H2O in the system. dTDP-glucose 4,6-dehydratase;dTDP-D-glucose 4,6-dehydratase;dTDP-glucose-4,6-dehydratase (EC 4.2.1.46), encoded by WP_040529590.1.
Subsystem: dTDP-D-forosamine biosynthesis

- alpha-D-glucopyranose 1-phosphate + H+ + dTTP -> dTDP-alpha-D-glucose + diphosphate in the system. glucose-1-phosphate thymidylyltransferase;dTDP-glucose pyrophosphorylase (EC 2.7.7.24), encoded by WP_007126139.1.
- dTDP-alpha-D-glucose -> dTDP-4-dehydro-6-deoxy-alpha-D-glucopyranose + H2O in the system. dTDP-glucose 4,6-dehydratase;dTDP-D-glucose 4,6-dehydratase;dTDP-glucose-4,6-dehydratase (EC 4.2.1.46), encoded by WP_040529590.1.
Subsystem: dTDP-D-olivose, dTDP-D-oliose and dTDP-D-mycarose biosynthesis

- alpha-D-glucopyranose 1-phosphate + H+ + dTTP -> dTDP-alpha-D-glucose + diphosphate in the system. glucose-1-phosphate thymidylyltransferase;dTDP-glucose pyrophosphorylase (EC 2.7.7.24), encoded by WP_007126139.1.
- dTDP-alpha-D-glucose -> dTDP-4-dehydro-6-deoxy-alpha-D-glucopyranose + H2O in the system. dTDP-glucose 4,6-dehydratase;dTDP-D-glucose 4,6-dehydratase;dTDP-glucose-4,6-dehydratase (EC 4.2.1.46), encoded by WP_040529590.1.
Subsystem: dTDP-D-ravidosamine and dTDP-4-acetyl-D-ravidosamine biosynthesis

- alpha-D-glucopyranose 1-phosphate + H+ + dTTP -> dTDP-alpha-D-glucose + diphosphate in the system. glucose-1-phosphate thymidylyltransferase;dTDP-glucose pyrophosphorylase (EC 2.7.7.24), encoded by WP_007126139.1.
- dTDP-alpha-D-glucose -> dTDP-4-dehydro-6-deoxy-alpha-D-glucopyranose + H2O in the system. dTDP-glucose 4,6-dehydratase;dTDP-D-glucose 4,6-dehydratase;dTDP-glucose-4,6-dehydratase (EC 4.2.1.46), encoded by WP_040529590.1.
Subsystem: dTDP-L-megosamine biosynthesis

- alpha-D-glucopyranose 1-phosphate + H+ + dTTP -> dTDP-alpha-D-glucose + diphosphate in the system. glucose-1-phosphate thymidylyltransferase;dTDP-glucose pyrophosphorylase (EC 2.7.7.24), encoded by WP_007126139.1.
- dTDP-alpha-D-glucose -> dTDP-4-dehydro-6-deoxy-alpha-D-glucopyranose + H2O in the system. dTDP-glucose 4,6-dehydratase;dTDP-D-glucose 4,6-dehydratase;dTDP-glucose-4,6-dehydratase (EC 4.2.1.46), encoded by WP_040529590.1.
Subsystem: dTDP-L-mycarose biosynthesis

- alpha-D-glucopyranose 1-phosphate + H+ + dTTP -> dTDP-alpha-D-glucose + diphosphate in the system. glucose-1-phosphate thymidylyltransferase;dTDP-glucose pyrophosphorylase (EC 2.7.7.24), encoded by WP_007126139.1.
- dTDP-alpha-D-glucose -> dTDP-4-dehydro-6-deoxy-alpha-D-glucopyranose + H2O in the system. dTDP-glucose 4,6-dehydratase;dTDP-D-glucose 4,6-dehydratase;dTDP-glucose-4,6-dehydratase (EC 4.2.1.46), encoded by WP_040529590.1.
Subsystem: dTDP-L-olivose biosynthesis

- alpha-D-glucopyranose 1-phosphate + H+ + dTTP -> dTDP-alpha-D-glucose + diphosphate in the system. glucose-1-phosphate thymidylyltransferase;dTDP-glucose pyrophosphorylase (EC 2.7.7.24), encoded by WP_007126139.1.
- dTDP-alpha-D-glucose -> dTDP-4-dehydro-6-deoxy-alpha-D-glucopyranose + H2O in the system. dTDP-glucose 4,6-dehydratase;dTDP-D-glucose 4,6-dehydratase;dTDP-glucose-4,6-dehydratase (EC 4.2.1.46), encoded by WP_040529590.1.
Subsystem: dTDP-N-acetylthomosamine biosynthesis

- alpha-D-glucopyranose 1-phosphate + H+ + dTTP -> dTDP-alpha-D-glucose + diphosphate in the system. glucose-1-phosphate thymidylyltransferase;dTDP-glucose pyrophosphorylase (EC 2.7.7.24), encoded by WP_007126139.1.
- dTDP-alpha-D-glucose -> dTDP-4-dehydro-6-deoxy-alpha-D-glucopyranose + H2O in the system. dTDP-glucose 4,6-dehydratase;dTDP-D-glucose 4,6-dehydratase;dTDP-glucose-4,6-dehydratase (EC 4.2.1.46), encoded by WP_040529590.1.
Subsystem: dTDP-N-acetylviosamine biosynthesis

- alpha-D-glucopyranose 1-phosphate + H+ + dTTP -> dTDP-alpha-D-glucose + diphosphate in the system. glucose-1-phosphate thymidylyltransferase;dTDP-glucose pyrophosphorylase (EC 2.7.7.24), encoded by WP_007126139.1.
- dTDP-alpha-D-glucose -> dTDP-4-dehydro-6-deoxy-alpha-D-glucopyranose + H2O in the system. dTDP-glucose 4,6-dehydratase;dTDP-D-glucose 4,6-dehydratase;dTDP-glucose-4,6-dehydratase (EC 4.2.1.46), encoded by WP_040529590.1.
Subsystem: dTDP-alpha-D-mycaminose biosynthesis

- alpha-D-glucopyranose 1-phosphate + H+ + dTTP -> dTDP-alpha-D-glucose + diphosphate in the system. glucose-1-phosphate thymidylyltransferase;dTDP-glucose pyrophosphorylase (EC 2.7.7.24), encoded by WP_007126139.1.
- dTDP-alpha-D-glucose -> dTDP-4-dehydro-6-deoxy-alpha-D-glucopyranose + H2O in the system. dTDP-glucose 4,6-dehydratase;dTDP-D-glucose 4,6-dehydratase;dTDP-glucose-4,6-dehydratase (EC 4.2.1.46), encoded by WP_040529590.1.
Subsystem: dTDP-beta-L-4-epi-vancosamine biosynthesis

- alpha-D-glucopyranose 1-phosphate + H+ + dTTP -> dTDP-alpha-D-glucose + diphosphate in the system. glucose-1-phosphate thymidylyltransferase;dTDP-glucose pyrophosphorylase (EC 2.7.7.24), encoded by WP_007126139.1.
- dTDP-alpha-D-glucose -> dTDP-4-dehydro-6-deoxy-alpha-D-glucopyranose + H2O in the system. dTDP-glucose 4,6-dehydratase;dTDP-D-glucose 4,6-dehydratase;dTDP-glucose-4,6-dehydratase (EC 4.2.1.46), encoded by WP_040529590.1.
Subsystem: dTDP-beta-L-digitoxose biosynthesis

- 2-oxoglutarate + L-alanine <-> L-glutamate + pyruvate in the system. alanine aminotransferase;alanine:2-oxoglutarate aminotransferase;alanine transaminase;glutamatemdashpyruvate aminotransferase;L-alanine:2-oxoglutarate aminotransferase (EC 2.6.1.2), encoded by WP_007125074.1.
- NADH + H+ + pyruvate -> (R)-lactate + NAD+ in the system. D-lactate dehydrogenase (EC 1.1.1.28), encoded by WP_007125795.1.
Subsystem: L-alanine degradation II (to D-lactate)

- NADH + H+ + pyruvate -> (R)-lactate + NAD+ in the system. D-lactate dehydrogenase (EC 1.1.1.28), encoded by WP_007125795.1.
Subsystem: vancomycin resistance I

- acetaldehyde + H+ + pyruvate -> ACTN + CO2 in the system. pyruvate decarboxylase;acetoin synthesis, encoded by WP_007125862.1. PMID 8424670.
Subsystem: pyruvate fermentation to acetoin III

- formyl-CoA + oxalate <-> formate + oxalyl-CoA in the system. formyl-CoA transferase (EC 2.8.3.16), encoded by WP_148449496.1.
- oxalyl-CoA + H+ -> CO2 + formyl-CoA in the system. oxalyl-CoA decarboxylase (EC 4.1.1.8), encoded by WP_007126892.1.
Subsystem: oxalate degradation II

- 7,8-dihydropteroate + ATP + L-glutamate -> ADP + 7,8-dihydrofolate monoglutamate + H+ + phosphate in the system. dihydrofolate synthetase;folylpolyglutamate synthase (EC 6.3.2.12), encoded by WP_007126354.1.
Subsystem: tetrahydrofolate biosynthesis

- ATP + 1,2-Diacyl-sn-glycerol -> ADP + 1-acyl-2-hexadecenoyl-sn-glycero-3-phosphate + H+ in the system. diacylglycerol kinase (EC 2.7.1.107), encoded by WP_007125101.1.
Subsystem: phosphatidate metabolism, as a signaling molecule

- DEOXY-RIBOSE-5P <-> acetaldehyde + D-glyceraldehyde 3-phosphate in the system. deoxyribose-phosphate aldolase (EC 4.1.2.4), encoded by WP_007126882.1.
- acetaldehyde + CoA + NAD+ <-> acetyl-CoA + NADH + H+ in the system. acetaldehyde dehydrogenase (acylating);acetaldehyde dehydrogenase (acetylating);acylating aldehyde dehydrogenase (EC 1.2.1.10), encoded by WP_007125007.1.
Subsystem: 2'-deoxy-alpha-D-ribose 1-phosphate degradation

- 3-chlorobenzyl alcohol + NAD+ -> 3-chlorobenzaldehyde + NADH + H+ in the system. 3-chlorobenzyl alcohol dehydrogenase (EC 1.1.1.90), encoded by WP_007125449.1. PMID 1526468.
Subsystem: 3-chlorotoluene degradation II

- (L-threonylcarbamoyl)adenylate + 16S -rRNA adenine -> AMP + N6-L-threonylcarbamoyladenine37-tRNAs in the system. N6-L-threonylcarbamoyladenine synthase (EC 2.3.1.234), encoded by WP_007126879.1.
Subsystem: N6-L-threonylcarbamoyladenosine37-modified tRNA biosynthesis

- ATP + cytidine -> ADP + CMP + H+ in the system. cytidine kinase (EC 2.7.1.213), encoded by WP_007125137.1.
Subsystem: nucleoside and nucleotide degradation (archaea)

- ATP + cytidine -> ADP + CMP + H+ in the system. cytidine kinase (EC 2.7.1.213), encoded by WP_007125137.1.
- ATP + uridine -> ADP + H+ + UMP in the system. uridine kinase (EC 2.7.1.48), encoded by WP_007125137.1.
Subsystem: pyrimidine ribonucleosides salvage I

- ATP + L-glutamine + UTP + H2O -> ADP + CTP + L-glutamate + 2 H+ + phosphate in the system. CTP synthetase;CTP synthase (EC 6.3.4.2), encoded by WP_007126732.1.
- ATP + UMP -> ADP + UDP in the system. UMP kinase (EC 2.7.4.22, 2.7.4.14), encoded by WP_007126323.1.
Subsystem: UTP and CTP de novo biosynthesis

- ATP + L-glutamine + UTP + H2O -> ADP + CTP + L-glutamate + 2 H+ + phosphate in the system. CTP synthetase;CTP synthase (EC 6.3.4.2), encoded by WP_007126732.1.
Subsystem: UTP and CTP dephosphorylation I

- ATP + L-glutamine + UTP + H2O -> ADP + CTP + L-glutamate + 2 H+ + phosphate in the system. CTP synthetase;CTP synthase (EC 6.3.4.2), encoded by WP_007126732.1.
Subsystem: UTP and CTP dephosphorylation II

- glycocholate + H2O -> cholate + glycine in the system. glycocholate hydrolase (EC 3.5.1.24), encoded by WP_007125470.1.
Subsystem: bile acids degradation

- glycocholate + H2O -> cholate + glycine in the system. glycocholate hydrolase (EC 3.5.1.24), encoded by WP_007125470.1.
Subsystem: glycocholate metabolism (bacteria)

- 2 L-1-PHOSPHATIDYL-GLYCEROL -> CARDIOLIPIN + glycerol in the system. cardiolipin synthase, encoded by WP_007126292.1 or WP_007127029.1.
- CDP-DAG + sn-glycerol 3-phosphate -> CMP + 1-(3-sn-phosphatidyl)-sn-glycerol 3-phosphate + H+ in the system. CDP-diacylglycerol glycerol-3-phosphate 3-phosphatidyltransferase;phosphatidylglycerophosphate synthase;CDP-diacylglycerol--glycerol-3-phosphate 3-phosphatidyltransferase;phosphatidylglycerolphosphate synthase (EC 2.7.8.5), encoded by WP_007125230.1.
Subsystem: cardiolipin biosynthesis I

- LACT + H2O -> beta-D-galactopyranose + D-Glucose in the system. lactose beta-galactosidase;lactose galactohydrolase;lactase (EC 3.2.1.108), encoded by WP_007126487.1.
Subsystem: lactose degradation III

- beta-D-glucopyranose 1-phosphate <-> beta-D-glucose 6-phosphate in the system. beta-phosphoglucomutase (EC 5.4.2.6), encoded by WP_007125977.1.
Subsystem: kojibiose degradation

- Maltose + phosphate <-> beta-D-glucopyranose 1-phosphate + D-Glucose in the system. maltose phosphorylase (EC 2.4.1.8), encoded by WP_007125976.1.
- beta-D-glucopyranose 1-phosphate <-> beta-D-glucose 6-phosphate in the system. beta-phosphoglucomutase (EC 5.4.2.6), encoded by WP_007125977.1.
Subsystem: maltose degradation

- beta-D-glucopyranose 1-phosphate <-> beta-D-glucose 6-phosphate in the system. beta-phosphoglucomutase (EC 5.4.2.6), encoded by WP_007125977.1.
Subsystem: trehalose degradation III

- benzyl alcohol + NAD+ <-> benzaldehyde + NADH + H+ in the system. benzyl alcohol dehydrogenase (EC 1.1.1.90), encoded by WP_007125449.1.
Subsystem: salicin biosynthesis

- benzyl alcohol + NAD+ <-> benzaldehyde + NADH + H+ in the system. benzyl alcohol dehydrogenase (EC 1.1.1.90), encoded by WP_007125449.1.
Subsystem: salicortin biosynthesis

- benzyl alcohol + NAD+ <-> benzaldehyde + NADH + H+ in the system. benzyl alcohol dehydrogenase (EC 1.1.1.90), encoded by WP_007125449.1.
Subsystem: toluene degradation to benzoate

- ATP + L-aspartate -> ADP + L-aspartyl-4-phosphate in the system. aspartate kinase;aspartokinase (EC 2.7.2.4), encoded by WP_007125433.1 or WP_007126278.1.
- L-aspartate 4-semialdehyde + NADP+ + phosphate <-> L-aspartyl-4-phosphate + NADPH + H+ in the system. aspartate semialdehyde dehydrogenase;aspartate-beta-semialdehyde dehydrogenase;aspartate-semialdehyde dehydrogenase (EC 1.2.1.11), encoded by WP_007125440.1.
Subsystem: 3-dehydroquinate biosynthesis II (archaea)

- ATP + L-aspartate -> ADP + L-aspartyl-4-phosphate in the system. aspartate kinase;aspartokinase (EC 2.7.2.4), encoded by WP_007125433.1 or WP_007126278.1.
- L-aspartate 4-semialdehyde + NADP+ + phosphate <-> L-aspartyl-4-phosphate + NADPH + H+ in the system. aspartate semialdehyde dehydrogenase;aspartate-beta-semialdehyde dehydrogenase;aspartate-semialdehyde dehydrogenase (EC 1.2.1.11), encoded by WP_007125440.1.
Subsystem: L-homoserine biosynthesis

- ATP + L-aspartate -> ADP + L-aspartyl-4-phosphate in the system. aspartate kinase;aspartokinase (EC 2.7.2.4), encoded by WP_007125433.1 or WP_007126278.1.
- L-aspartate 4-semialdehyde + NADP+ + phosphate <-> L-aspartyl-4-phosphate + NADPH + H+ in the system. aspartate semialdehyde dehydrogenase;aspartate-beta-semialdehyde dehydrogenase;aspartate-semialdehyde dehydrogenase (EC 1.2.1.11), encoded by WP_007125440.1.
Subsystem: L-methionine biosynthesis IV (archaea)

- ATP + L-aspartate -> ADP + L-aspartyl-4-phosphate in the system. aspartate kinase;aspartokinase (EC 2.7.2.4), encoded by WP_007125433.1 or WP_007126278.1.
- L-aspartate 4-semialdehyde + NADP+ + phosphate <-> L-aspartyl-4-phosphate + NADPH + H+ in the system. aspartate semialdehyde dehydrogenase;aspartate-beta-semialdehyde dehydrogenase;aspartate-semialdehyde dehydrogenase (EC 1.2.1.11), encoded by WP_007125440.1.
Subsystem: ectoine biosynthesis

- ATP + L-aspartate -> ADP + L-aspartyl-4-phosphate in the system. aspartate kinase;aspartokinase (EC 2.7.2.4), encoded by WP_007125433.1 or WP_007126278.1.
- L-aspartate 4-semialdehyde + NADP+ + phosphate <-> L-aspartyl-4-phosphate + NADPH + H+ in the system. aspartate semialdehyde dehydrogenase;aspartate-beta-semialdehyde dehydrogenase;aspartate-semialdehyde dehydrogenase (EC 1.2.1.11), encoded by WP_007125440.1.
Subsystem: grixazone biosynthesis

- ATP + L-aspartate -> ADP + L-aspartyl-4-phosphate in the system. aspartate kinase;aspartokinase (EC 2.7.2.4), encoded by WP_007125433.1 or WP_007126278.1.
- L-aspartate 4-semialdehyde + NADP+ + phosphate <-> L-aspartyl-4-phosphate + NADPH + H+ in the system. aspartate semialdehyde dehydrogenase;aspartate-beta-semialdehyde dehydrogenase;aspartate-semialdehyde dehydrogenase (EC 1.2.1.11), encoded by WP_007125440.1.
Subsystem: norspermidine biosynthesis

- ATP + L-aspartate -> ADP + L-aspartyl-4-phosphate in the system. aspartate kinase;aspartokinase (EC 2.7.2.4), encoded by WP_007125433.1 or WP_007126278.1.
- L-aspartate 4-semialdehyde + NADP+ + phosphate <-> L-aspartyl-4-phosphate + NADPH + H+ in the system. aspartate semialdehyde dehydrogenase;aspartate-beta-semialdehyde dehydrogenase;aspartate-semialdehyde dehydrogenase (EC 1.2.1.11), encoded by WP_007125440.1.
Subsystem: spermidine biosynthesis II

- ammonium + ATP + L-aspartate -> AMP + L-asparagine + diphosphate + H+ in the system. L-aspartate:ammonia ligase (AMP-forming);asparagine synthetase (EC 6.3.1.1), encoded by WP_007125948.1.
Subsystem: L-asparagine biosynthesis II

- L-arginine + H2O <-> ammonium + L-citrulline in the system. arginine deiminase (EC 3.5.3.6), encoded by WP_007126288.1.
Subsystem: L-arginine degradation V (arginine deiminase pathway)

- L-arginine + H2O <-> ammonium + L-citrulline in the system. arginine deiminase (EC 3.5.3.6), encoded by WP_007126288.1.
- carbamoyl phosphate + L-ornithine <-> L-citrulline + H+ + phosphate in the system. L-ornithine carbamoyltransferase;ornithine carbamoyltransferase, catabolic (EC 2.1.3.3), encoded by WP_040529714.1.
Subsystem: L-proline biosynthesis II (from arginine)

- 4-aminobutanal + NAD+ + H2O -> 4-aminobutanoate + NADH + 2 H+ in the system. 4-aminobutyraldehyde dehydrogenase;4-trimethylaminobutyraldehyde dehydrogenase;gamma-aminobutyraldehyde dehydrogenase (EC 1.2.1.19), encoded by WP_007127175.1.
Subsystem: putrescine degradation I

- 4-aminobutanal + NAD+ + H2O -> 4-aminobutanoate + NADH + 2 H+ in the system. 4-aminobutyraldehyde dehydrogenase;4-trimethylaminobutyraldehyde dehydrogenase;gamma-aminobutyraldehyde dehydrogenase (EC 1.2.1.19), encoded by WP_007127175.1.
Subsystem: putrescine degradation IV

- 4-aminobutanal + NAD+ + H2O -> 4-aminobutanoate + NADH + 2 H+ in the system. 4-aminobutyraldehyde dehydrogenase;4-trimethylaminobutyraldehyde dehydrogenase;gamma-aminobutyraldehyde dehydrogenase (EC 1.2.1.19), encoded by WP_007127175.1.
Subsystem: putrescine degradation V

- melibiose + H2O -> Galactose + D-Glucose in the system. alpha-galactosidase;melibiose alpha-galactosidase (EC 3.2.1.22), encoded by WP_007125617.1 or WP_007126475.1 or WP_007126498.1 or WP_007126770.1 or WP_081445820.1. PMID 5418105, 976079.
Subsystem: melibiose degradation

- ethanol + NAD+ <-> acetaldehyde + NADH + H+ in the system. alcohol dehydrogenase;ethanol dehydrogenase;NAD-dependent alcohol dehydrogenase;ethanol:NAD+ oxidoreductase (EC 1.1.1.1), encoded by WP_007125007.1.
Subsystem: acetaldehyde biosynthesis I

- ethanol + NAD+ <-> acetaldehyde + NADH + H+ in the system. alcohol dehydrogenase;ethanol dehydrogenase;NAD-dependent alcohol dehydrogenase;ethanol:NAD+ oxidoreductase (EC 1.1.1.1), encoded by WP_007125007.1.
Subsystem: chitin degradation to ethanol

- ethanol + NAD+ <-> acetaldehyde + NADH + H+ in the system. alcohol dehydrogenase;ethanol dehydrogenase;NAD-dependent alcohol dehydrogenase;ethanol:NAD+ oxidoreductase (EC 1.1.1.1), encoded by WP_007125007.1.
- acetaldehyde + CoA + NAD+ <-> acetyl-CoA + NADH + H+ in the system. acetaldehyde dehydrogenase (acylating);acetaldehyde dehydrogenase (acetylating);acylating aldehyde dehydrogenase (EC 1.2.1.10), encoded by WP_007125007.1.
Subsystem: ethanol degradation I

- ethanol + NAD+ <-> acetaldehyde + NADH + H+ in the system. alcohol dehydrogenase;ethanol dehydrogenase;NAD-dependent alcohol dehydrogenase;ethanol:NAD+ oxidoreductase (EC 1.1.1.1), encoded by WP_007125007.1.
Subsystem: ethanol degradation II

- ethanol + NAD+ <-> acetaldehyde + NADH + H+ in the system. alcohol dehydrogenase;ethanol dehydrogenase;NAD-dependent alcohol dehydrogenase;ethanol:NAD+ oxidoreductase (EC 1.1.1.1), encoded by WP_007125007.1.
- acetaldehyde + CoA + NAD+ <-> acetyl-CoA + NADH + H+ in the system. acetaldehyde dehydrogenase (acylating);acetaldehyde dehydrogenase (acetylating);acylating aldehyde dehydrogenase (EC 1.2.1.10), encoded by WP_007125007.1.
Subsystem: pyruvate fermentation to ethanol I

- ethanol + NAD+ <-> acetaldehyde + NADH + H+ in the system. alcohol dehydrogenase;ethanol dehydrogenase;NAD-dependent alcohol dehydrogenase;ethanol:NAD+ oxidoreductase (EC 1.1.1.1), encoded by WP_007125007.1.
Subsystem: pyruvate fermentation to ethanol II

- ethanol + NAD+ <-> acetaldehyde + NADH + H+ in the system. alcohol dehydrogenase;ethanol dehydrogenase;NAD-dependent alcohol dehydrogenase;ethanol:NAD+ oxidoreductase (EC 1.1.1.1), encoded by WP_007125007.1.
- acetaldehyde + CoA + NAD+ <-> acetyl-CoA + NADH + H+ in the system. acetaldehyde dehydrogenase (acylating);acetaldehyde dehydrogenase (acetylating);acylating aldehyde dehydrogenase (EC 1.2.1.10), encoded by WP_007125007.1.
Subsystem: pyruvate fermentation to ethanol III

- L-alanine <-> D-alanine in the system. alanine racemase (EC 5.1.1.1), encoded by WP_007126775.1.
Subsystem: L-alanine biosynthesis I

- L-alanine <-> D-alanine in the system. alanine racemase (EC 5.1.1.1), encoded by WP_007126775.1.
Subsystem: L-alanine degradation I

- 2-oxoglutarate + L-alanine <-> L-glutamate + pyruvate in the system. alanine aminotransferase;alanine:2-oxoglutarate aminotransferase;alanine transaminase;glutamatemdashpyruvate aminotransferase;L-alanine:2-oxoglutarate aminotransferase (EC 2.6.1.2), encoded by WP_007125074.1.
- hydrogencarbonate + phosphoenolpyruvate -> oxaloacetate + phosphate in the system. phosphoenolpyruvate carboxylase (EC 4.1.1.31), encoded by WP_007125689.1.
Subsystem: C4 photosynthetic carbon assimilation cycle, NAD-ME type

- 2-oxoglutarate + L-alanine <-> L-glutamate + pyruvate in the system. alanine aminotransferase;alanine:2-oxoglutarate aminotransferase;alanine transaminase;glutamatemdashpyruvate aminotransferase;L-alanine:2-oxoglutarate aminotransferase (EC 2.6.1.2), encoded by WP_007125074.1.
- hydrogencarbonate + phosphoenolpyruvate -> oxaloacetate + phosphate in the system. phosphoenolpyruvate carboxylase (EC 4.1.1.31), encoded by WP_007125689.1.
Subsystem: C4 photosynthetic carbon assimilation cycle, PEPCK type

- 2-oxoglutarate + L-alanine <-> L-glutamate + pyruvate in the system. alanine aminotransferase;alanine:2-oxoglutarate aminotransferase;alanine transaminase;glutamatemdashpyruvate aminotransferase;L-alanine:2-oxoglutarate aminotransferase (EC 2.6.1.2), encoded by WP_007125074.1.
Subsystem: L-alanine biosynthesis II

- 2-oxoglutarate + L-alanine <-> L-glutamate + pyruvate in the system. alanine aminotransferase;alanine:2-oxoglutarate aminotransferase;alanine transaminase;glutamatemdashpyruvate aminotransferase;L-alanine:2-oxoglutarate aminotransferase (EC 2.6.1.2), encoded by WP_007125074.1.
Subsystem: L-alanine degradation III

- 5'-phosphoribosyl-4-(N-succinocarboxamide)-5-aminoimidazole <-> 5-amino-1-(5-phospho-D-ribosyl)imidazole-4-carboxamide + fumarate in the system. adenylosuccinate lyase;SAICAR lyase;5'-phosphoribosyl-4-(N-succinocarboxamide)-5-aminoimidazole lyase (EC 4.3.2.2), encoded by WP_007125952.1.
Subsystem: inosine-5'-phosphate biosynthesis I

- 5'-phosphoribosyl-4-(N-succinocarboxamide)-5-aminoimidazole <-> 5-amino-1-(5-phospho-D-ribosyl)imidazole-4-carboxamide + fumarate in the system. adenylosuccinate lyase;SAICAR lyase;5'-phosphoribosyl-4-(N-succinocarboxamide)-5-aminoimidazole lyase (EC 4.3.2.2), encoded by WP_007125952.1.
Subsystem: inosine-5'-phosphate biosynthesis II

- 5'-phosphoribosyl-4-(N-succinocarboxamide)-5-aminoimidazole <-> 5-amino-1-(5-phospho-D-ribosyl)imidazole-4-carboxamide + fumarate in the system. adenylosuccinate lyase;SAICAR lyase;5'-phosphoribosyl-4-(N-succinocarboxamide)-5-aminoimidazole lyase (EC 4.3.2.2), encoded by WP_007125952.1.
Subsystem: inosine-5'-phosphate biosynthesis III

- adenine + 5-phospho-alpha-D-ribose 1-diphosphate -> AMP + diphosphate in the system. adenine phosphoribosyltransferase (EC 2.4.2.7), encoded by WP_007126298.1.
Subsystem: (aminomethyl)phosphonate degradation

- adenine + 5-phospho-alpha-D-ribose 1-diphosphate -> AMP + diphosphate in the system. adenine phosphoribosyltransferase (EC 2.4.2.7), encoded by WP_007126298.1.
Subsystem: adenine and adenosine salvage I

- adenosine + H2O -> adenine + D-Ribose in the system. adenosine nucleosidase (EC 3.2.2.7), encoded by WP_040529328.1.
- adenine + 5-phospho-alpha-D-ribose 1-diphosphate -> AMP + diphosphate in the system. adenine phosphoribosyltransferase (EC 2.4.2.7), encoded by WP_007126298.1.
Subsystem: adenine and adenosine salvage II

- adenine + 5-phospho-alpha-D-ribose 1-diphosphate -> AMP + diphosphate in the system. adenine phosphoribosyltransferase (EC 2.4.2.7), encoded by WP_007126298.1.
Subsystem: glyphosate degradation III

- S-adenosyl-L-homocysteine + H2O -> adenine + S-ribosyl-L-homocysteine in the system. S-adenosylhomocysteine nucleosidase (EC 3.2.2.9), encoded by WP_040529372.1.
- S-ribosyl-L-homocysteine -> autoinducer 2 + L-homocysteine in the system. S-ribosylhomocysteine lyase (EC 4.4.1.21), encoded by WP_040529438.1.
Subsystem: L-cysteine biosynthesis VI (from L-methionine)

- S-adenosyl-L-homocysteine + H2O -> adenine + S-ribosyl-L-homocysteine in the system. S-adenosylhomocysteine nucleosidase (EC 3.2.2.9), encoded by WP_040529372.1.
- S-ribosyl-L-homocysteine -> autoinducer 2 + L-homocysteine in the system. S-ribosylhomocysteine lyase (EC 4.4.1.21), encoded by WP_040529438.1.
Subsystem: S-adenosyl-L-methionine cycle I

- S-adenosyl-L-homocysteine + H2O -> adenine + S-ribosyl-L-homocysteine in the system. S-adenosylhomocysteine nucleosidase (EC 3.2.2.9), encoded by WP_040529372.1.
- S-ribosyl-L-homocysteine -> autoinducer 2 + L-homocysteine in the system. S-ribosylhomocysteine lyase (EC 4.4.1.21), encoded by WP_040529438.1.
Subsystem: autoinducer AI-2 biosynthesis I

- S-adenosyl-L-homocysteine + H2O -> adenine + S-ribosyl-L-homocysteine in the system. S-adenosylhomocysteine nucleosidase (EC 3.2.2.9), encoded by WP_040529372.1.
- S-ribosyl-L-homocysteine -> autoinducer 2 + L-homocysteine in the system. S-ribosylhomocysteine lyase (EC 4.4.1.21), encoded by WP_040529438.1.
Subsystem: autoinducer AI-2 biosynthesis II (Vibrio)

- adenosine + H+ + H2O -> ammonium + inosine in the system. adenosine deaminase (EC 3.5.4.4), encoded by WP_007126537.1.
Subsystem: adenine and adenosine salvage V

- adenosine + H+ + H2O -> ammonium + inosine in the system. adenosine deaminase (EC 3.5.4.4), encoded by WP_007126537.1.
Subsystem: adenosine nucleotides degradation II